One subsystem of Mada106 (Talon-Jost/SynCom), a genome-scale metabolic model of an organism or community that the file does not name: 13 reactions and 6 genes.

1. ATP:NAD+ 2'-phosphotransferase, EC 2.7.1.23
   ATP + NAD -> H+ + ADP + NADP  (cytosol)
   Genes: gnl_DSMZ_unitig_0_quiver_consensus_1825511_1824624

2. Glycerone phosphate phosphohydrolase (alkaline optimum), EC 3.1.3.1
   H2O + Glycerone-phosphate -> Phosphate + Glycerone  (cytosol)
   Genes: gnl_DSMZ_unitig_0_quiver_consensus_1880080_1878980 or gnl_DSMZ_unitig_0_quiver_consensus_1974751_1973219 or gnl_DSMZ_unitig_0_quiver_consensus_2831213_2832802

3. thiamin monophosphate phosphohydrolase, EC 3.1.3.1
   H2O + Thiamine phosphate -> Phosphate + Thiamin  (cytosol)
   Genes: gnl_DSMZ_unitig_0_quiver_consensus_1880080_1878980 or gnl_DSMZ_unitig_0_quiver_consensus_1974751_1973219 or gnl_DSMZ_unitig_0_quiver_consensus_2831213_2832802

4. 4-Nitrophenyl phosphate phosphohydrolase, EC 3.1.3.1
   H2O + 4-Nitrophenyl phosphate -> Phosphate + PNP  (cytosol)
   Genes: gnl_DSMZ_unitig_0_quiver_consensus_1880080_1878980 or gnl_DSMZ_unitig_0_quiver_consensus_1974751_1973219 or gnl_DSMZ_unitig_0_quiver_consensus_2831213_2832802

5. 2-Amino-4-hydroxy-6-(erythro-1,2,3-trihydroxypropyl) dihydropteridine triphosphate phosphohydrolase (alkaline optimum), EC 3.1.3.1
   3 H2O + 7,8-Dihydroneopterin 3'-triphosphate -> 3 Phosphate + 2 H+ + Dihydroneopterin  (cytosol)
   Genes: gnl_DSMZ_unitig_0_quiver_consensus_1880080_1878980 or gnl_DSMZ_unitig_0_quiver_consensus_1974751_1973219 or gnl_DSMZ_unitig_0_quiver_consensus_2831213_2832802

6. NAD(P) transhydrogenase (periplasm), EC 7.1.1.1, 1.6.1.5
   NADH [cytosol] + NADP [cytosol] + 2 H+ [extracellular space] -> 2 H+ [cytosol] + NAD [cytosol] + NADPH [cytosol]
   Genes: gnl_DSMZ_unitig_0_quiver_consensus_2744252_2742819 and gnl_DSMZ_unitig_0_quiver_consensus_2745830_2742822

7. NAD kinase (GTP), EC 2.7.1.23
   NAD + GTP -> H+ + NADP + GDP  (cytosol)
   Genes: gnl_DSMZ_unitig_0_quiver_consensus_1825511_1824624

8. NAD kinase (dATP), EC 2.7.1.23
   NAD + dATP -> H+ + NADP + dADP  (cytosol)
   Genes: gnl_DSMZ_unitig_0_quiver_consensus_1825511_1824624

9. NAD kinase (dGTP), EC 2.7.1.23
   NAD + dGTP -> H+ + NADP + dGDP  (cytosol)
   Genes: gnl_DSMZ_unitig_0_quiver_consensus_1825511_1824624

10. NAD kinase (dCTP), EC 2.7.1.23
   NAD + dCTP -> H+ + NADP + dCDP  (cytosol)
   Genes: gnl_DSMZ_unitig_0_quiver_consensus_1825511_1824624

11. NAD kinase (dTTP), EC 2.7.1.23
   NAD + TTP -> H+ + NADP + dTDP  (cytosol)
   Genes: gnl_DSMZ_unitig_0_quiver_consensus_1825511_1824624

12. alkaline phosphatase, EC 3.1.3.1
   H2O + ethylphosphate -> Phosphate + Ethanol  (cytosol)
   Genes: gnl_DSMZ_unitig_0_quiver_consensus_1880080_1878980 or gnl_DSMZ_unitig_0_quiver_consensus_1974751_1973219 or gnl_DSMZ_unitig_0_quiver_consensus_2831213_2832802

13. TRANS-RXN0-277.cp, EC 7.1.1.1, 1.6.1.5
   NADH [cytosol] + NADP [cytosol] + H+ [extracellular space] -> H+ [cytosol] + NAD [cytosol] + NADPH [cytosol]
   Genes: gnl_DSMZ_unitig_0_quiver_consensus_2744252_2742819 and gnl_DSMZ_unitig_0_quiver_consensus_2745830_2742822

Genes: gnl_DSMZ_unitig_0_quiver_consensus_1825511_1824624, gnl_DSMZ_unitig_0_quiver_consensus_1880080_1878980, gnl_DSMZ_unitig_0_quiver_consensus_1974751_1973219, gnl_DSMZ_unitig_0_quiver_consensus_2831213_2832802, gnl_DSMZ_unitig_0_quiver_consensus_2744252_2742819, gnl_DSMZ_unitig_0_quiver_consensus_2745830_2742822

Subsystem: NAD phosphorylation and dephosphorylation